Saccharomyces cerevisiae-M-839.6428285154686 (SandraCastilloPriego/CarveFungi): Pyruvate metabolism
Organism: Saccharomyces cerevisiae
8 reactions and 5 genes.
The model file names no subsystems; reactions are grouped by the subsystem or pathway that their identifiers have in BiGG, VMH, KEGG or MetaCyc, so a group may be only a fragment of its pathway.

1. (S)-malate:NAD+ oxidoreductase (decarboxylating) (1.1.1.38|1.1.1.39), EC 1.1.1.83
   (S)-malate + NAD(1-) → CO2 + NADH(2-) + pyruvate  (mitochondrion)
   Genes: NP_012896.1

2. (S)-Malate:NADP+ oxidoreductase(oxaloacetate-decarboxylating) (1.1.1.40), EC 1.1.1.38
   (S)-malate + NADP(3-) → CO2 + NADPH(4-) + pyruvate  (mitochondrion)
   Genes: NP_012896.1

3. D-lactate dehydrogenase (cytochrome) (1.1.2.4)
   2 ferricytochrome c [mitochondrion] + (R)-lactate [cytosol] → 2 ferrocytochrome c [mitochondrion] + 2 H+ [cytosol] + pyruvate [cytosol]
   Genes: NP_010107.1

4. D-lactate dehydrogenase (cytochrome) (1.1.2.4)
   2 ferricytochrome c + (R)-lactate → 2 ferrocytochrome c + pyruvate  (mitochondrion)
   Genes: NP_010107.1

5. NTP:pyruvate O2-phosphotransferase (2.7.1.40)
   CDP(3-) + H+ + phosphonatoenolpyruvate → CTP(4-) + pyruvate  (cytosol)
   Genes: NP_014992.3 or NP_009362.1

6. acetyl-CoA hydrolase (3.1.2.1)
   H2O + acetyl-CoA(4-) → acetate + coenzyme A(4-) + H+  (cytosol)
   Genes: NP_009538.1

7. acetyl-CoA hydrolase (3.1.2.1)
   H2O + acetyl-CoA(4-) → acetate + coenzyme A(4-) + H+  (mitochondrion)
   Genes: NP_009538.1

8. oxaloacetate carboxy-lyase (pyruvate-forming), EC 4.1.3.17, 4.1.1.3, 1.1.1.38, 1.1.1.40, 4.1.1.112
   H+ + oxaloacetate(2-) → CO2 + pyruvate  (mitochondrion)
   Genes: NP_012896.1